A KEGG organism pathway
Organism: Rickettsia prowazekii Madrid E (Prokaryotes > Bacteria > Alphaproteobacteria > Rickettsia)
Derived from the reference map by orthology, which does not show that the pathway is active here.

[Interactions and regulation (reference wiring, genes placed by orthology)]
* beta-Lactam antibiotics inhibits RP807 [mrcA], RP565 [mrdA], RP567 [ftsI] and RP224 [tolC].
* beta-Lactam antibiotics indirectly activates RP475 [ampG].

[Genes]
* RP475: AMPG PROTEIN (ampG1) [K08218]
* RP224: OUTER MEMBRANE PROTEIN TOLC PRECURSOR (tolC) [K12340]
* RP807: PENICILLIN-BINDING PROTEIN 1A (mrcA) [K05366; EC 2.4.99.28, 3.4.16.4]
* RP565: PENICILLIN-BINDING PROTEIN (pbpA1) [K05515; EC 3.4.16.4]
* RP567: PENICILLIN BINDING PROTEIN (pbpA2) [K03587; EC 3.4.16.4]

This pathway is beta-Lactam resistance - Rickettsia prowazekii Madrid E.
KEGG pathway rpr01501
Class: Human Diseases > Drug resistance: antimicrobial
